One subsystem of AGORA2 Helicobacter pylori NQ4060, a genome-scale metabolic model of Helicobacter pylori NQ4060, version 2.01: 8 reactions and 10 genes.
Reactions are grouped by the subsystem they have in other AGORA2 strains.

reaction | equation | compartment | EC | gene rule | PMID
D-Fructose 1-Phosphate D-Glyceraldehyde-3-Phosphate-Lyase | D-Fructose 1-phosphate <-> Dihydroxyacetone phosphate + D-Glyceraldehyde | cytoplasm | 4.1.2.13 | HPNQ4060_RS04965 | -
Mannose-1-Phosphate Guanylyltransferase (GDP) | GDP + H+ + D-Mannose 1-phosphate -> GDP-alpha-D-mannose(2-) + phosphate | cytoplasm | 2.7.7.22 | HPNQ4060_RS06525 or HPNQ4060_RS06525 | -
GDP-D-Mannose Dehydratase | GDP-alpha-D-mannose(2-) -> GDP-4-dehydro-6-deoxy-alpha-D-mannose(2-) + H2O | cytoplasm | 4.2.1.47 | WP_000659830.1 or HPNQ4060_RS06520 | -
GDP-L-Fucose Synthase | GDP-4-dehydro-6-deoxy-alpha-D-mannose(2-) + H+ + NADPH -> GDP-L-fucose(2-) + NADP+ | cytoplasm | 1.1.1.271 | HPNQ4060_RS06515 | -
Phosphomannomutase | D-Mannose 1-phosphate <-> D-Mannose 6-phosphate | cytoplasm | 5.4.2.8 | HPNQ4060_RS02615 | -
Mannose-6-Phosphate Isomerase | D-Mannose 6-phosphate <-> D-Fructose 6-phosphate | cytoplasm | 5.3.1.8 | HPNQ4060_RS06525 | -
salicylaldehyde:NAD+ oxidoreductase | H2O + NAD+ + Salicylaldehyde <-> 2 H+ + NADH + Salicylic acid, o-Hydroxybenzoic acid | cytoplasm | - | HPNQ4060_RS03930 or WP_000860948.1 | -
xylose isomerase | D-glucose <-> D-Fructose | cytoplasm | 5.3.1.5 | HPNQ4060_RS04055 or WP_000957611.1 | -

Genes: HPNQ4060_RS04965, HPNQ4060_RS06515, WP_000659830.1, HPNQ4060_RS06520, HPNQ4060_RS06525, HPNQ4060_RS02615, HPNQ4060_RS03930, WP_000860948.1, HPNQ4060_RS04055, WP_000957611.1

Subsystem: Fructose and mannose metabolism